Cutin, suberine and wax biosynthesis in an organism or community that the file does not name
Subsystem of KEGGMatrix (TheMEMOLab/SalmonMicrobialGenomeAtlas_SMGA), a genome-scale metabolic model of an organism or community that the file does not name. It holds 4 reactions.
The model file names no subsystems; reactions are grouped by the subsystem or pathway that their identifiers have in BiGG, VMH, KEGG or MetaCyc, so a group may be only a fragment of its pathway.

1. Wax-ester acylhydrolase
   H2O + Wax ester <-> Long-chain alcohol + Long-chain carboxylate  (cytosol)

2. Acyl-CoA:long-chain-alcohol O-acyltransferase
   Long-chain alcohol + Acyl-CoA <-> CoA + Long-chain ester  (cytosol)

3. Long-chain-aldehyde:NADP+ oxidoreductase (acyl-CoA-forming)
   Long-chain aldehyde + CoA + NADP+ <-> H+ + NADPH + Long-chain acyl-CoA  (cytosol)

4. HHT
   Feruloyl-CoA + 16-Hydroxypalmitate <-> CoA + 16-Feruloyloxypalmitate  (cytosol)